Glutathione metabolism in Pseudomonas mendocina NBRC 14162
Subsystem of AGORA2 Pseudomonas mendocina NBRC 14162, a genome-scale metabolic model of Pseudomonas mendocina NBRC 14162, version 2.01. It holds 8 reactions and 9 genes.
Reactions are grouped by the subsystem they have in other AGORA2 strains.

- L-3-Cyanoalanine + L-glutamate + proton ⇌ gamma-Glutamyl-beta-cyanoalanine + Water in the cytoplasm. (5-Glutamyl)-peptide:amino-acid 5-glutamyltransferase (EC 2.3.2.2), encoded by PME1_RS18080. MetaNetX MNXR74185.
- L-3-Cyanoalanine + L-glutamate + 2 proton → gamma-Glutamyl-3-aminopropiononitrile + Carbon dioxide + Water in the cytoplasm. (5-Glutamyl)-peptide:amino-acid 5-glutamyltransferase (EC 2.3.2.2), encoded by PME1_RS18080. MetaNetX MNXR79647.
- L-cysteinylglycine + Water → L-cysteine + Glycine in the cytoplasm. Alanyl Aminopeptidase (Cys-Gly) (EC 3.4.11.1, 3.4.11.2, 3.4.11.23, 3.4.13.-, 3.4.13.18), encoded by PME1_RS23520 or PME1_RS00805 or PME1_RS14545 or PME1_RS21640. Rhea 28786; KEGG R00899; MetaNetX MNXR95828.
- ATP + L-cysteine + L-glutamate → ADP + gamma-L-Glutamyl-L-cysteine + proton + hydrogenphosphate in the cytoplasm. Gamma-Glutamylcysteine Synthetase (EC 6.3.2.2), encoded by PME1_RS03045. Rhea 13288; KEGG R00894; MetaNetX MNXR100074.
- ATP + gamma-L-Glutamyl-L-cysteine + Glycine → ADP + Reduced glutathione + proton + hydrogenphosphate in the cytoplasm. Glutathione Synthetase (EC 6.3.2.3), encoded by PME1_RS03270. Rhea 13560; KEGG R00497; MetaNetX MNXR100450.
- 2 Reduced glutathione + Hydrogen peroxide → Oxidized glutathione + 2 Water in the cytoplasm. Glutathione Peroxidase (EC 1.11.1.9), encoded by PME1_RS22190. MetaNetX MNXR2828.
- 2 Reduced glutathione + Nicotinamide adenine dinucleotide phosphate ⇌ Oxidized glutathione + proton + Nicotinamide adenine dinucleotide phosphate - reduced in the cytoplasm. glutathione disulfide reductase (EC 1.8.1.7), encoded by PME1_RS13080. MetaNetX MNXR2826.
- L-cysteinylglycine + L-glutamate → Reduced glutathione + Water in the cytoplasm. Gamma-glutamyltransferase (EC 2.3.2.2), encoded by PME1_RS18080. MetaNetX MNXR31648.

Genes: PME1_RS18080, PME1_RS23520, PME1_RS00805, PME1_RS14545, PME1_RS21640, PME1_RS03045, PME1_RS22190, PME1_RS13080, PME1_RS03270